Transport in an organism or community that the file does not name (part 23 of 103)
Subsystem of modelKMX_galactosidase (edkerk/pcSecYeastSpecies), a genome-scale metabolic model of an organism or community that the file does not name. It holds 21473 reactions and 269 genes.
The model file names no subsystems; reactions are grouped by the subsystem or pathway that their identifiers have in BiGG, VMH, KEGG or MetaCyc, so a group may be only a fragment of its pathway.

reaction | equation | compartment | EC | gene rule | PMID
KLMA_10032_GPI_the luminal part of the protein is attached to a GPI anchor via a phosphoethanolaminethe luminal part of the protein is attached to a GPI anchor via a phosphoethanolamine_GPIR_complex | 6-O-2-O-((2-aminoethyl)phosphoryl)-alpha-D-mannosyl-(1-2)-{alpha-D-mannosyl-2-O-((2-aminoethyl)phosphoryl)-(1-2)-alpha-D-mannosyl-(1-6)-2-O-((2-aminoethyl)phosphoryl)-alpha-D-mannosyl-(1-4)-alpha-D-glucosaminyl}-O-acyl-1-phosphatidyl-1D-myo-inositol [endoplasmic reticulum] + KLMA_10032 [endoplasmic reticulum] → H2O[endoplasmic reticulum] + KLMA_10032_GPI_G1 [endoplasmic reticulum] | several | - | - | -
KLMA_10032_GPI_removes the acyl chain from the inositol_Bst1p | KLMA_10032_GPI_G1 [endoplasmic reticulum] → palmitate [endoplasmic reticulum membrane] + KLMA_10032_GPI_G2 [endoplasmic reticulum] | several | - | - | -
KLMA_40491_OG_M1_M9_ER demanosylation_s_ERAD3A_sec_Mns1p_complex | 2 H2O[endoplasmic reticulum] + KLMA_40491_OG_M1_M9_misf_G1 [endoplasmic reticulum] → 2 D-mannose [endoplasmic reticulum] + KLMA_40491_OG_M1_M9_misf_G2 [endoplasmic reticulum] | several | - | - | -
KLMA_40491_OG_M1_M9_ERNG_FL_NG_Htm1p_Pdi1P complex ER demanosylation | 2 H2O[endoplasmic reticulum] + KLMA_40491_OG_M1_M9_misf_G2 [endoplasmic reticulum] → 2 D-mannose [endoplasmic reticulum] + KLMA_40491_OG_M1_M9_misf_G3 [endoplasmic reticulum] | several | - | - | -
KLMA 40491 OG M1 M9 cycle accumulation sec acc kar2p complex | 90 H2O[endoplasmic reticulum] + 90 ATP [endoplasmic reticulum] + KLMA_40491_OG_M1_M9_misf2 [endoplasmic reticulum] → 90 H+[endoplasmic reticulum] + 90 phosphate [endoplasmic reticulum] + 90 ADP [endoplasmic reticulum] + KLMA_40491_OG_M1_M9_misfolding_acc [endoplasmic reticulum] | several | - | - | -
KLMA_40509_DSB_PDI_BIP_NEFS_complex Formation of folding complex with Kar2ATP and disulfide bond formation | 13.7 H2O[endoplasmic reticulum] + 13.7 ATP [endoplasmic reticulum] + KLMA_40509 [endoplasmic reticulum] → 13.7 H+[endoplasmic reticulum] + 13.7 phosphate [endoplasmic reticulum] + 13.7 ADP [endoplasmic reticulum] + KLMA_40509_Kar2ATPcplx [endoplasmic reticulum] | several | - | - | -
KLMA_40509_DSB_OG_M1_ERNG_FLI_NG_Cwh41p_complex ER Glycan trimming I | 4 H2O[endoplasmic reticulum] + KLMA_40509_DSB_OG_M1_G3M9 [endoplasmic reticulum] → 4 D-glucose[endoplasmic reticulum] + KLMA_40509_DSB_OG_M1_G2M9 [endoplasmic reticulum] | several | - | - | -
KLMA_40509_DSB_OG_M1_ERNG_FLII_NG_Rot2p_complex ER Glycan trimming II | 4 H2O[endoplasmic reticulum] + KLMA_40509_DSB_OG_M1_G2M9 [endoplasmic reticulum] → 4 D-glucose[endoplasmic reticulum] + KLMA_40509_DSB_OG_M1_G1M9 [endoplasmic reticulum] | several | - | - | -
KLMA_40509_DSB_OG_M1_ERNG_FLIII_NG_Rot2p_complex ER Glycan trimming III | 4 H2O[endoplasmic reticulum] + KLMA_40509_DSB_OG_M1_G1M9 [endoplasmic reticulum] → 4 D-glucose[endoplasmic reticulum] + KLMA_40509_DSB_OG_M1_M9 [endoplasmic reticulum] | several | - | - | -
KLMA_40509_DSB_OG_M1_ERNG_FLIV_NG_Mns1p_complex ER demanosylation I | 4 H2O[endoplasmic reticulum] + KLMA_40509_DSB_OG_M1_M9 [endoplasmic reticulum] → 4 D-mannose [endoplasmic reticulum] + KLMA_40509_DSB_OG_M1_M8 [endoplasmic reticulum] | several | - | - | -
KLMA_40509_DSB_OG_M1_M8_s_COPII_normal_ERGL1A_sec_Sec12p_Sar1p_Sec23p_Sec24p_Erv29p_Bet1p_Bos1p_complex Pre budding complex forming for soluble proteins | H2O[endoplasmic reticulum] + GTP [endoplasmic reticulum] + KLMA_40509_DSB_OG_M1_M8 [endoplasmic reticulum] → H+[endoplasmic reticulum] + GDP [endoplasmic reticulum] + phosphate [endoplasmic reticulum] + KLMA_40509_DSB_OG_M1_M8_COP_coated [endoplasmic reticulum] | several | - | - | -
KLMA_40509_DSB_OG_M1_M8_COPII_common_ERGLA_Sec12p_Sar1p_Sec23p_Sec24p_Erv29p COPII formation | KLMA_40509_DSB_OG_M1_M8_COP_coated [endoplasmic reticulum] → KLMA 40509 DSB OG M1 M8 COP coated [cytoplasm] | several | - | - | -
KLMA_40509_DSB_OG_M1_M8_COPII_common_ERGLA_Ypt1p_Uso1p_bug1p_Bet3p_Bet5p_Trs20p_Trs23p_Trs31p_Trs33p COPII fusion | H2O [cytoplasm] + GTP [cytoplasm] + KLMA 40509 DSB OG M1 M8 COP coated [cytoplasm] → H+ [cytoplasm] + phosphate [cytoplasm] + GDP [cytoplasm] + KLMA 40509 DSB OG M1 M8[Golgi] [Golgi] | several | - | - | -
KLMA 40509 DSB OG M1 M9 ERAD misfold sec Kar2p complex | 14 H2O[endoplasmic reticulum] + 14 ATP [endoplasmic reticulum] + KLMA_40509_DSB_OG_M1_M9 [endoplasmic reticulum] → 14 H+[endoplasmic reticulum] + 14 phosphate [endoplasmic reticulum] + 14 ADP [endoplasmic reticulum] + KLMA_40509_DSB_OG_M1_M9_misf [endoplasmic reticulum] | several | - | - | -
KLMA 40511 OG M1 ERAD misfold sec Kar2p complex | H2O[endoplasmic reticulum] + ATP [endoplasmic reticulum] + KLMA_40511_OG_M1 [endoplasmic reticulum] → H+[endoplasmic reticulum] + phosphate [endoplasmic reticulum] + ADP [endoplasmic reticulum] + KLMA_40511_OG_M1_misf [endoplasmic reticulum] | several | - | - | -
KLMA 40511 OG M1 cycle accumulation sec acc kar2p complex | 10 H2O[endoplasmic reticulum] + 10 ATP [endoplasmic reticulum] + KLMA_40511_OG_M1_misf2 [endoplasmic reticulum] → 10 H+[endoplasmic reticulum] + 10 phosphate [endoplasmic reticulum] + 10 ADP [endoplasmic reticulum] + KLMA_40511_OG_M1_misfolding_acc [endoplasmic reticulum] | several | - | - | -
KLMA_40511_OG_M1_COPII_TransM_ERGL1B_sec_Sec12p_Sar1p_Sec23p_Sec24p_Bet1p_Bos1p_complex Pre budding complex forming for soluble proteins | H2O[endoplasmic reticulum] + GTP [endoplasmic reticulum] + KLMA_40511_OG_M1 [endoplasmic reticulum] → H+[endoplasmic reticulum] + GDP [endoplasmic reticulum] + phosphate [endoplasmic reticulum] + KLMA_40511_OG_M1_COP_coated [endoplasmic reticulum] | several | - | - | -
KLMA_40511_OG_M1_COPII_common_ERGLA_Sec12p_Sar1p_Sec23p_Sec24p_Erv29p COPII formation | KLMA_40511_OG_M1_COP_coated [endoplasmic reticulum] → KLMA 40511 OG M1 COP coated [cytoplasm] | several | - | - | -
KLMA_40511_OG_M1_COPII_common_ERGLA_Ypt1p_Uso1p_bug1p_Bet3p_Bet5p_Trs20p_Trs23p_Trs31p_Trs33p COPII fusion | H2O [cytoplasm] + GTP [cytoplasm] + KLMA 40511 OG M1 COP coated [cytoplasm] → H+ [cytoplasm] + phosphate [cytoplasm] + GDP [cytoplasm] + KLMA 40511 OG M1[Golgi] [Golgi] | several | - | - | -
KLMA_40528_OG_M1_ERNG_FLI_NG_Cwh41p_complex ER Glycan trimming I | H2O[endoplasmic reticulum] + KLMA_40528_OG_M1_G3M9 [endoplasmic reticulum] → D-glucose[endoplasmic reticulum] + KLMA_40528_OG_M1_G2M9 [endoplasmic reticulum] | several | - | - | -
KLMA_40528_OG_M1_ERNG_FLII_NG_Rot2p_complex ER Glycan trimming II | H2O[endoplasmic reticulum] + KLMA_40528_OG_M1_G2M9 [endoplasmic reticulum] → D-glucose[endoplasmic reticulum] + KLMA_40528_OG_M1_G1M9 [endoplasmic reticulum] | several | - | - | -
KLMA_40528_OG_M1_ERNG_FLIII_NG_Rot2p_complex ER Glycan trimming III | H2O[endoplasmic reticulum] + KLMA_40528_OG_M1_G1M9 [endoplasmic reticulum] → D-glucose[endoplasmic reticulum] + KLMA_40528_OG_M1_M9 [endoplasmic reticulum] | several | - | - | -
KLMA_40528_OG_M1_ERNG_FLIV_NG_Mns1p_complex ER demanosylation I | H2O[endoplasmic reticulum] + KLMA_40528_OG_M1_M9 [endoplasmic reticulum] → D-mannose [endoplasmic reticulum] + KLMA_40528_OG_M1_M8 [endoplasmic reticulum] | several | - | - | -
KLMA_40528_OG_M1_M8_COPII_TransM_ERGL1B_sec_Sec12p_Sar1p_Sec23p_Sec24p_Bet1p_Bos1p_complex Pre budding complex forming for soluble proteins | H2O[endoplasmic reticulum] + GTP [endoplasmic reticulum] + KLMA_40528_OG_M1_M8 [endoplasmic reticulum] → H+[endoplasmic reticulum] + GDP [endoplasmic reticulum] + phosphate [endoplasmic reticulum] + KLMA_40528_OG_M1_M8_COP_coated [endoplasmic reticulum] | several | - | - | -
KLMA_40528_OG_M1_M8_COPII_common_ERGLA_Sec12p_Sar1p_Sec23p_Sec24p_Erv29p COPII formation | KLMA_40528_OG_M1_M8_COP_coated [endoplasmic reticulum] → KLMA 40528 OG M1 M8 COP coated [cytoplasm] | several | - | - | -
KLMA_40528_OG_M1_M8_COPII_common_ERGLA_Ypt1p_Uso1p_bug1p_Bet3p_Bet5p_Trs20p_Trs23p_Trs31p_Trs33p COPII fusion | H2O [cytoplasm] + GTP [cytoplasm] + KLMA 40528 OG M1 M8 COP coated [cytoplasm] → H+ [cytoplasm] + phosphate [cytoplasm] + GDP [cytoplasm] + KLMA 40528 OG M1 M8[Golgi] [Golgi] | several | - | - | -
KLMA 40528 OG M1 M9 ERAD misfold sec Kar2p complex | 13 H2O[endoplasmic reticulum] + 13 ATP [endoplasmic reticulum] + KLMA_40528_OG_M1_M9 [endoplasmic reticulum] → 13 H+[endoplasmic reticulum] + 13 phosphate [endoplasmic reticulum] + 13 ADP [endoplasmic reticulum] + KLMA_40528_OG_M1_M9_misf [endoplasmic reticulum] | several | - | - | -
KLMA_40528_OG_M1_M9_ER demanosylation_s_ERAD3A_sec_Mns1p_complex | H2O[endoplasmic reticulum] + KLMA_40528_OG_M1_M9_misf_G1 [endoplasmic reticulum] → D-mannose [endoplasmic reticulum] + KLMA_40528_OG_M1_M9_misf_G2 [endoplasmic reticulum] | several | - | - | -
KLMA_40528_OG_M1_M9_ERNG_FL_NG_Htm1p_Pdi1P complex ER demanosylation | H2O[endoplasmic reticulum] + KLMA_40528_OG_M1_M9_misf_G2 [endoplasmic reticulum] → D-mannose [endoplasmic reticulum] + KLMA_40528_OG_M1_M9_misf_G3 [endoplasmic reticulum] | several | - | - | -
KLMA 40528 OG M1 M9 cycle accumulation sec acc kar2p complex | 130 H2O[endoplasmic reticulum] + 130 ATP [endoplasmic reticulum] + KLMA_40528_OG_M1_M9_misf2 [endoplasmic reticulum] → 130 H+[endoplasmic reticulum] + 130 phosphate [endoplasmic reticulum] + 130 ADP [endoplasmic reticulum] + KLMA_40528_OG_M1_M9_misfolding_acc [endoplasmic reticulum] | several | - | - | -
KLMA 40537 ERAD misfold sec Kar2p complex | 8 H2O[endoplasmic reticulum] + 8 ATP [endoplasmic reticulum] + KLMA_40537 [endoplasmic reticulum] → 8 H+[endoplasmic reticulum] + 8 phosphate [endoplasmic reticulum] + 8 ADP [endoplasmic reticulum] + KLMA_40537_misf [endoplasmic reticulum] | several | - | - | -
KLMA 40537 cycle accumulation sec acc kar2p complex | 80 H2O[endoplasmic reticulum] + 80 ATP [endoplasmic reticulum] + KLMA_40537_misf2 [endoplasmic reticulum] → 80 H+[endoplasmic reticulum] + 80 phosphate [endoplasmic reticulum] + 80 ADP [endoplasmic reticulum] + KLMA_40537_misfolding_acc [endoplasmic reticulum] | several | - | - | -
KLMA_40537_s_COPII_normal_ERGL1A_sec_Sec12p_Sar1p_Sec23p_Sec24p_Erv29p_Bet1p_Bos1p_complex Pre budding complex forming for soluble proteins | H2O[endoplasmic reticulum] + GTP [endoplasmic reticulum] + KLMA_40537 [endoplasmic reticulum] → H+[endoplasmic reticulum] + GDP [endoplasmic reticulum] + phosphate [endoplasmic reticulum] + KLMA_40537_COP_coated [endoplasmic reticulum] | several | - | - | -
KLMA_40537_COPII_common_ERGLA_Sec12p_Sar1p_Sec23p_Sec24p_Erv29p COPII formation | KLMA_40537_COP_coated [endoplasmic reticulum] → KLMA 40537 COP coated [cytoplasm] | several | - | - | -
KLMA_40537_COPII_common_ERGLA_Ypt1p_Uso1p_bug1p_Bet3p_Bet5p_Trs20p_Trs23p_Trs31p_Trs33p COPII fusion | H2O [cytoplasm] + GTP [cytoplasm] + KLMA 40537 COP coated [cytoplasm] → H+ [cytoplasm] + phosphate [cytoplasm] + GDP [cytoplasm] + KLMA_40537[Golgi] [Golgi] | several | - | - | -
KLMA_40539_GPI_removal of the unsaturated acyl chain at the sn-2 position of diacylglycerol to form lyso-GPI_Per1p | H2O[endoplasmic reticulum] + KLMA_40539_GPI_G2 [endoplasmic reticulum] → oleate [endoplasmic reticulum] + KLMA_40539_GPI_G3 [endoplasmic reticulum] | several | - | - | -
KLMA_40539_GPI_G6_M9_ER demanosylation_s_ERAD3A_sec_Mns1p_complex | 2 H2O[endoplasmic reticulum] + KLMA_40539_GPI_G6_M9_misf_G1 [endoplasmic reticulum] → 2 D-mannose [endoplasmic reticulum] + KLMA_40539_GPI_G6_M9_misf_G2 [endoplasmic reticulum] | several | - | - | -
KLMA_40539_GPI_G6_M9_ERNG_FL_NG_Htm1p_Pdi1P complex ER demanosylation | 2 H2O[endoplasmic reticulum] + KLMA_40539_GPI_G6_M9_misf_G2 [endoplasmic reticulum] → 2 D-mannose [endoplasmic reticulum] + KLMA_40539_GPI_G6_M9_misf_G3 [endoplasmic reticulum] | several | - | - | -
KLMA 40539 GPI G6 M9 GPImisfoldII | H2O[endoplasmic reticulum] + KLMA_40539_GPI_G6_M9_misf_G3 [endoplasmic reticulum] → 6-O-2-O-alpha-D-mannosyl-(1-2)-{alpha-D-mannosyl-2-O-((2-aminoethyl)phosphoryl)-(1-2)-alpha-D-mannosyl-(1-6)-2-O-((2-aminoethyl)phosphoryl)-alpha-D-mannosyl-(1-4)-alpha-D-glucosaminyl}-O-inositol-P-ceramide C (C26) [endoplasmic reticulum] + KLMA_40539_GPI_G6_M9_misf_G4 [endoplasmic reticulum] | several | - | - | -
KLMA 40539 GPI G6 M9 cycle accumulation sec acc kar2p complex | 130 H2O[endoplasmic reticulum] + 130 ATP [endoplasmic reticulum] + KLMA_40539_GPI_G6_M9_misf2 [endoplasmic reticulum] → 130 H+[endoplasmic reticulum] + 130 phosphate [endoplasmic reticulum] + 130 ADP [endoplasmic reticulum] + KLMA_40539_GPI_G6_M9_misfolding_acc [endoplasmic reticulum] | several | - | - | -
KLMA_40569_ERNG_FLI_NG_Cwh41p_complex ER Glycan trimming I | 3 H2O[endoplasmic reticulum] + KLMA_40569_G3M9 [endoplasmic reticulum] → 3 D-glucose[endoplasmic reticulum] + KLMA_40569_G2M9 [endoplasmic reticulum] | several | - | - | -
KLMA_40569_ERNG_FLII_NG_Rot2p_complex ER Glycan trimming II | 3 H2O[endoplasmic reticulum] + KLMA_40569_G2M9 [endoplasmic reticulum] → 3 D-glucose[endoplasmic reticulum] + KLMA_40569_G1M9 [endoplasmic reticulum] | several | - | - | -
KLMA_40569_ERNG_FLIII_NG_Rot2p_complex ER Glycan trimming III | 3 H2O[endoplasmic reticulum] + KLMA_40569_G1M9 [endoplasmic reticulum] → 3 D-glucose[endoplasmic reticulum] + KLMA_40569_M9 [endoplasmic reticulum] | several | - | - | -
KLMA_40569_ERNG_FLIV_NG_Mns1p_complex ER demanosylation I | 3 H2O[endoplasmic reticulum] + KLMA_40569_M9 [endoplasmic reticulum] → 3 D-mannose [endoplasmic reticulum] + KLMA_40569_M8 [endoplasmic reticulum] | several | - | - | -
KLMA_40569_M8_COPII_TransM_ERGL1B_sec_Sec12p_Sar1p_Sec23p_Sec24p_Bet1p_Bos1p_complex Pre budding complex forming for soluble proteins | H2O[endoplasmic reticulum] + GTP [endoplasmic reticulum] + KLMA_40569_M8 [endoplasmic reticulum] → H+[endoplasmic reticulum] + GDP [endoplasmic reticulum] + phosphate [endoplasmic reticulum] + KLMA_40569_M8_COP_coated [endoplasmic reticulum] | several | - | - | -
KLMA_40569_M8_COPII_common_ERGLA_Sec12p_Sar1p_Sec23p_Sec24p_Erv29p COPII formation | KLMA_40569_M8_COP_coated [endoplasmic reticulum] → KLMA 40569 M8 COP coated [cytoplasm] | several | - | - | -
KLMA_40569_M8_COPII_common_ERGLA_Ypt1p_Uso1p_bug1p_Bet3p_Bet5p_Trs20p_Trs23p_Trs31p_Trs33p COPII fusion | H2O [cytoplasm] + GTP [cytoplasm] + KLMA 40569 M8 COP coated [cytoplasm] → H+ [cytoplasm] + phosphate [cytoplasm] + GDP [cytoplasm] + KLMA 40569 M8[Golgi] [Golgi] | several | - | - | -
KLMA 40569 M9 ERAD misfold sec Kar2p complex | 15 H2O[endoplasmic reticulum] + 15 ATP [endoplasmic reticulum] + KLMA_40569_M9 [endoplasmic reticulum] → 15 H+[endoplasmic reticulum] + 15 phosphate [endoplasmic reticulum] + 15 ADP [endoplasmic reticulum] + KLMA_40569_M9_misf [endoplasmic reticulum] | several | - | - | -
KLMA_40569_M9_ER demanosylation_s_ERAD3A_sec_Mns1p_complex | 3 H2O[endoplasmic reticulum] + KLMA_40569_M9_misf_G1 [endoplasmic reticulum] → 3 D-mannose [endoplasmic reticulum] + KLMA_40569_M9_misf_G2 [endoplasmic reticulum] | several | - | - | -
KLMA_40569_M9_ERNG_FL_NG_Htm1p_Pdi1P complex ER demanosylation | 3 H2O[endoplasmic reticulum] + KLMA_40569_M9_misf_G2 [endoplasmic reticulum] → 3 D-mannose [endoplasmic reticulum] + KLMA_40569_M9_misf_G3 [endoplasmic reticulum] | several | - | - | -
KLMA 40569 M9 cycle accumulation sec acc kar2p complex | 150 H2O[endoplasmic reticulum] + 150 ATP [endoplasmic reticulum] + KLMA_40569_M9_misf2 [endoplasmic reticulum] → 150 H+[endoplasmic reticulum] + 150 phosphate [endoplasmic reticulum] + 150 ADP [endoplasmic reticulum] + KLMA_40569_M9_misfolding_acc [endoplasmic reticulum] | several | - | - | -
KLMA 40573 ERAD misfold sec Kar2p complex | 21 H2O[endoplasmic reticulum] + 21 ATP [endoplasmic reticulum] + KLMA_40573 [endoplasmic reticulum] → 21 H+[endoplasmic reticulum] + 21 phosphate [endoplasmic reticulum] + 21 ADP [endoplasmic reticulum] + KLMA_40573_misf [endoplasmic reticulum] | several | - | - | -
KLMA 40573 cycle accumulation sec acc kar2p complex | 210 H2O[endoplasmic reticulum] + 210 ATP [endoplasmic reticulum] + KLMA_40573_misf2 [endoplasmic reticulum] → 210 H+[endoplasmic reticulum] + 210 phosphate [endoplasmic reticulum] + 210 ADP [endoplasmic reticulum] + KLMA_40573_misfolding_acc [endoplasmic reticulum] | several | - | - | -
KLMA_40573_COPII_TransM_ERGL1B_sec_Sec12p_Sar1p_Sec23p_Sec24p_Bet1p_Bos1p_complex Pre budding complex forming for soluble proteins | H2O[endoplasmic reticulum] + GTP [endoplasmic reticulum] + KLMA_40573 [endoplasmic reticulum] → H+[endoplasmic reticulum] + GDP [endoplasmic reticulum] + phosphate [endoplasmic reticulum] + KLMA_40573_COP_coated [endoplasmic reticulum] | several | - | - | -
KLMA_40573_COPII_common_ERGLA_Sec12p_Sar1p_Sec23p_Sec24p_Erv29p COPII formation | KLMA_40573_COP_coated [endoplasmic reticulum] → KLMA 40573 COP coated [cytoplasm] | several | - | - | -
KLMA_40573_COPII_common_ERGLA_Ypt1p_Uso1p_bug1p_Bet3p_Bet5p_Trs20p_Trs23p_Trs31p_Trs33p COPII fusion | H2O [cytoplasm] + GTP [cytoplasm] + KLMA 40573 COP coated [cytoplasm] → H+ [cytoplasm] + phosphate [cytoplasm] + GDP [cytoplasm] + KLMA_40573[Golgi] [Golgi] | several | - | - | -
KLMA_40583_ERNG_FLI_NG_Cwh41p_complex ER Glycan trimming I | 6 H2O[endoplasmic reticulum] + KLMA_40583_G3M9 [endoplasmic reticulum] → 6 D-glucose[endoplasmic reticulum] + KLMA_40583_G2M9 [endoplasmic reticulum] | several | - | - | -
KLMA_40583_ERNG_FLII_NG_Rot2p_complex ER Glycan trimming II | 6 H2O[endoplasmic reticulum] + KLMA_40583_G2M9 [endoplasmic reticulum] → 6 D-glucose[endoplasmic reticulum] + KLMA_40583_G1M9 [endoplasmic reticulum] | several | - | - | -
KLMA_40583_ERNG_FLIII_NG_Rot2p_complex ER Glycan trimming III | 6 H2O[endoplasmic reticulum] + KLMA_40583_G1M9 [endoplasmic reticulum] → 6 D-glucose[endoplasmic reticulum] + KLMA_40583_M9 [endoplasmic reticulum] | several | - | - | -
KLMA_40583_ERNG_FLIV_NG_Mns1p_complex ER demanosylation I | 6 H2O[endoplasmic reticulum] + KLMA_40583_M9 [endoplasmic reticulum] → 6 D-mannose [endoplasmic reticulum] + KLMA_40583_M8 [endoplasmic reticulum] | several | - | - | -
KLMA_40583_M8_COPII_TransM_ERGL1B_sec_Sec12p_Sar1p_Sec23p_Sec24p_Bet1p_Bos1p_complex Pre budding complex forming for soluble proteins | H2O[endoplasmic reticulum] + GTP [endoplasmic reticulum] + KLMA_40583_M8 [endoplasmic reticulum] → H+[endoplasmic reticulum] + GDP [endoplasmic reticulum] + phosphate [endoplasmic reticulum] + KLMA_40583_M8_COP_coated [endoplasmic reticulum] | several | - | - | -
KLMA_40583_M8_COPII_common_ERGLA_Sec12p_Sar1p_Sec23p_Sec24p_Erv29p COPII formation | KLMA_40583_M8_COP_coated [endoplasmic reticulum] → KLMA 40583 M8 COP coated [cytoplasm] | several | - | - | -
KLMA_40583_M8_COPII_common_ERGLA_Ypt1p_Uso1p_bug1p_Bet3p_Bet5p_Trs20p_Trs23p_Trs31p_Trs33p COPII fusion | H2O [cytoplasm] + GTP [cytoplasm] + KLMA 40583 M8 COP coated [cytoplasm] → H+ [cytoplasm] + phosphate [cytoplasm] + GDP [cytoplasm] + KLMA 40583 M8[Golgi] [Golgi] | several | - | - | -
KLMA 40583 M9 ERAD misfold sec Kar2p complex | 14 H2O[endoplasmic reticulum] + 14 ATP [endoplasmic reticulum] + KLMA_40583_M9 [endoplasmic reticulum] → 14 H+[endoplasmic reticulum] + 14 phosphate [endoplasmic reticulum] + 14 ADP [endoplasmic reticulum] + KLMA_40583_M9_misf [endoplasmic reticulum] | several | - | - | -
KLMA_40583_M9_ER demanosylation_s_ERAD3A_sec_Mns1p_complex | 6 H2O[endoplasmic reticulum] + KLMA_40583_M9_misf_G1 [endoplasmic reticulum] → 6 D-mannose [endoplasmic reticulum] + KLMA_40583_M9_misf_G2 [endoplasmic reticulum] | several | - | - | -
KLMA_40583_M9_ERNG_FL_NG_Htm1p_Pdi1P complex ER demanosylation | 6 H2O[endoplasmic reticulum] + KLMA_40583_M9_misf_G2 [endoplasmic reticulum] → 6 D-mannose [endoplasmic reticulum] + KLMA_40583_M9_misf_G3 [endoplasmic reticulum] | several | - | - | -
KLMA_10260_GPI_the luminal part of the protein is attached to a GPI anchor via a phosphoethanolaminethe luminal part of the protein is attached to a GPI anchor via a phosphoethanolamine_GPIR_complex | 6-O-2-O-((2-aminoethyl)phosphoryl)-alpha-D-mannosyl-(1-2)-{alpha-D-mannosyl-2-O-((2-aminoethyl)phosphoryl)-(1-2)-alpha-D-mannosyl-(1-6)-2-O-((2-aminoethyl)phosphoryl)-alpha-D-mannosyl-(1-4)-alpha-D-glucosaminyl}-O-acyl-1-phosphatidyl-1D-myo-inositol [endoplasmic reticulum] + KLMA_10260 [endoplasmic reticulum] → H2O[endoplasmic reticulum] + KLMA_10260_GPI_G1 [endoplasmic reticulum] | several | - | - | -
KLMA_10260_GPI_removes the acyl chain from the inositol_Bst1p | KLMA_10260_GPI_G1 [endoplasmic reticulum] → palmitate [endoplasmic reticulum membrane] + KLMA_10260_GPI_G2 [endoplasmic reticulum] | several | - | - | -
KLMA 40583 M9 cycle accumulation sec acc kar2p complex | 140 H2O[endoplasmic reticulum] + 140 ATP [endoplasmic reticulum] + KLMA_40583_M9_misf2 [endoplasmic reticulum] → 140 H+[endoplasmic reticulum] + 140 phosphate [endoplasmic reticulum] + 140 ADP [endoplasmic reticulum] + KLMA_40583_M9_misfolding_acc [endoplasmic reticulum] | several | - | - | -
KLMA_40592_ERNG_FLI_NG_Cwh41p_complex ER Glycan trimming I | 2 H2O[endoplasmic reticulum] + KLMA_40592_G3M9 [endoplasmic reticulum] → 2 D-glucose[endoplasmic reticulum] + KLMA_40592_G2M9 [endoplasmic reticulum] | several | - | - | -
KLMA_40592_ERNG_FLII_NG_Rot2p_complex ER Glycan trimming II | 2 H2O[endoplasmic reticulum] + KLMA_40592_G2M9 [endoplasmic reticulum] → 2 D-glucose[endoplasmic reticulum] + KLMA_40592_G1M9 [endoplasmic reticulum] | several | - | - | -
KLMA_40592_ERNG_FLIII_NG_Rot2p_complex ER Glycan trimming III | 2 H2O[endoplasmic reticulum] + KLMA_40592_G1M9 [endoplasmic reticulum] → 2 D-glucose[endoplasmic reticulum] + KLMA_40592_M9 [endoplasmic reticulum] | several | - | - | -
KLMA_40592_ERNG_FLIV_NG_Mns1p_complex ER demanosylation I | 2 H2O[endoplasmic reticulum] + KLMA_40592_M9 [endoplasmic reticulum] → 2 D-mannose [endoplasmic reticulum] + KLMA_40592_M8 [endoplasmic reticulum] | several | - | - | -
KLMA_40592_M8_COPII_TransM_ERGL1B_sec_Sec12p_Sar1p_Sec23p_Sec24p_Bet1p_Bos1p_complex Pre budding complex forming for soluble proteins | H2O[endoplasmic reticulum] + GTP [endoplasmic reticulum] + KLMA_40592_M8 [endoplasmic reticulum] → H+[endoplasmic reticulum] + GDP [endoplasmic reticulum] + phosphate [endoplasmic reticulum] + KLMA_40592_M8_COP_coated [endoplasmic reticulum] | several | - | - | -
KLMA_40592_M8_COPII_common_ERGLA_Sec12p_Sar1p_Sec23p_Sec24p_Erv29p COPII formation | KLMA_40592_M8_COP_coated [endoplasmic reticulum] → KLMA 40592 M8 COP coated [cytoplasm] | several | - | - | -
KLMA_40592_M8_COPII_common_ERGLA_Ypt1p_Uso1p_bug1p_Bet3p_Bet5p_Trs20p_Trs23p_Trs31p_Trs33p COPII fusion | H2O [cytoplasm] + GTP [cytoplasm] + KLMA 40592 M8 COP coated [cytoplasm] → H+ [cytoplasm] + phosphate [cytoplasm] + GDP [cytoplasm] + KLMA 40592 M8[Golgi] [Golgi] | several | - | - | -
KLMA 40592 M9 ERAD misfold sec Kar2p complex | 8 H2O[endoplasmic reticulum] + 8 ATP [endoplasmic reticulum] + KLMA_40592_M9 [endoplasmic reticulum] → 8 H+[endoplasmic reticulum] + 8 phosphate [endoplasmic reticulum] + 8 ADP [endoplasmic reticulum] + KLMA_40592_M9_misf [endoplasmic reticulum] | several | - | - | -
KLMA_40592_M9_ER demanosylation_s_ERAD3A_sec_Mns1p_complex | 2 H2O[endoplasmic reticulum] + KLMA_40592_M9_misf_G1 [endoplasmic reticulum] → 2 D-mannose [endoplasmic reticulum] + KLMA_40592_M9_misf_G2 [endoplasmic reticulum] | several | - | - | -
KLMA_40592_M9_ERNG_FL_NG_Htm1p_Pdi1P complex ER demanosylation | 2 H2O[endoplasmic reticulum] + KLMA_40592_M9_misf_G2 [endoplasmic reticulum] → 2 D-mannose [endoplasmic reticulum] + KLMA_40592_M9_misf_G3 [endoplasmic reticulum] | several | - | - | -
KLMA 40592 M9 cycle accumulation sec acc kar2p complex | 80 H2O[endoplasmic reticulum] + 80 ATP [endoplasmic reticulum] + KLMA_40592_M9_misf2 [endoplasmic reticulum] → 80 H+[endoplasmic reticulum] + 80 phosphate [endoplasmic reticulum] + 80 ADP [endoplasmic reticulum] + KLMA_40592_M9_misfolding_acc [endoplasmic reticulum] | several | - | - | -
KLMA_40627_ERNG_FLI_NG_Cwh41p_complex ER Glycan trimming I | 3 H2O[endoplasmic reticulum] + KLMA_40627_G3M9 [endoplasmic reticulum] → 3 D-glucose[endoplasmic reticulum] + KLMA_40627_G2M9 [endoplasmic reticulum] | several | - | - | -
KLMA_40627_ERNG_FLII_NG_Rot2p_complex ER Glycan trimming II | 3 H2O[endoplasmic reticulum] + KLMA_40627_G2M9 [endoplasmic reticulum] → 3 D-glucose[endoplasmic reticulum] + KLMA_40627_G1M9 [endoplasmic reticulum] | several | - | - | -
KLMA_40627_ERNG_FLIII_NG_Rot2p_complex ER Glycan trimming III | 3 H2O[endoplasmic reticulum] + KLMA_40627_G1M9 [endoplasmic reticulum] → 3 D-glucose[endoplasmic reticulum] + KLMA_40627_M9 [endoplasmic reticulum] | several | - | - | -
KLMA_40627_ERNG_FLIV_NG_Mns1p_complex ER demanosylation I | 3 H2O[endoplasmic reticulum] + KLMA_40627_M9 [endoplasmic reticulum] → 3 D-mannose [endoplasmic reticulum] + KLMA_40627_M8 [endoplasmic reticulum] | several | - | - | -
KLMA_40627_M8_COPII_TransM_ERGL1B_sec_Sec12p_Sar1p_Sec23p_Sec24p_Bet1p_Bos1p_complex Pre budding complex forming for soluble proteins | H2O[endoplasmic reticulum] + GTP [endoplasmic reticulum] + KLMA_40627_M8 [endoplasmic reticulum] → H+[endoplasmic reticulum] + GDP [endoplasmic reticulum] + phosphate [endoplasmic reticulum] + KLMA_40627_M8_COP_coated [endoplasmic reticulum] | several | - | - | -
KLMA_40627_M8_COPII_common_ERGLA_Sec12p_Sar1p_Sec23p_Sec24p_Erv29p COPII formation | KLMA_40627_M8_COP_coated [endoplasmic reticulum] → KLMA 40627 M8 COP coated [cytoplasm] | several | - | - | -
KLMA_40627_M8_COPII_common_ERGLA_Ypt1p_Uso1p_bug1p_Bet3p_Bet5p_Trs20p_Trs23p_Trs31p_Trs33p COPII fusion | H2O [cytoplasm] + GTP [cytoplasm] + KLMA 40627 M8 COP coated [cytoplasm] → H+ [cytoplasm] + phosphate [cytoplasm] + GDP [cytoplasm] + KLMA 40627 M8[Golgi] [Golgi] | several | - | - | -
KLMA 40627 M9 ERAD misfold sec Kar2p complex | 16 H2O[endoplasmic reticulum] + 16 ATP [endoplasmic reticulum] + KLMA_40627_M9 [endoplasmic reticulum] → 16 H+[endoplasmic reticulum] + 16 phosphate [endoplasmic reticulum] + 16 ADP [endoplasmic reticulum] + KLMA_40627_M9_misf [endoplasmic reticulum] | several | - | - | -
KLMA_40627_M9_ER demanosylation_s_ERAD3A_sec_Mns1p_complex | 3 H2O[endoplasmic reticulum] + KLMA_40627_M9_misf_G1 [endoplasmic reticulum] → 3 D-mannose [endoplasmic reticulum] + KLMA_40627_M9_misf_G2 [endoplasmic reticulum] | several | - | - | -
KLMA_40627_M9_ERNG_FL_NG_Htm1p_Pdi1P complex ER demanosylation | 3 H2O[endoplasmic reticulum] + KLMA_40627_M9_misf_G2 [endoplasmic reticulum] → 3 D-mannose [endoplasmic reticulum] + KLMA_40627_M9_misf_G3 [endoplasmic reticulum] | several | - | - | -
KLMA 40627 M9 cycle accumulation sec acc kar2p complex | 160 H2O[endoplasmic reticulum] + 160 ATP [endoplasmic reticulum] + KLMA_40627_M9_misf2 [endoplasmic reticulum] → 160 H+[endoplasmic reticulum] + 160 phosphate [endoplasmic reticulum] + 160 ADP [endoplasmic reticulum] + KLMA_40627_M9_misfolding_acc [endoplasmic reticulum] | several | - | - | -
KLMA_50001_ERNG_FLI_NG_Cwh41p_complex ER Glycan trimming I | 3 H2O[endoplasmic reticulum] + KLMA_50001_G3M9 [endoplasmic reticulum] → 3 D-glucose[endoplasmic reticulum] + KLMA_50001_G2M9 [endoplasmic reticulum] | several | - | - | -
KLMA_50001_ERNG_FLII_NG_Rot2p_complex ER Glycan trimming II | 3 H2O[endoplasmic reticulum] + KLMA_50001_G2M9 [endoplasmic reticulum] → 3 D-glucose[endoplasmic reticulum] + KLMA_50001_G1M9 [endoplasmic reticulum] | several | - | - | -
KLMA_50001_ERNG_FLIII_NG_Rot2p_complex ER Glycan trimming III | 3 H2O[endoplasmic reticulum] + KLMA_50001_G1M9 [endoplasmic reticulum] → 3 D-glucose[endoplasmic reticulum] + KLMA_50001_M9 [endoplasmic reticulum] | several | - | - | -
KLMA_50001_ERNG_FLIV_NG_Mns1p_complex ER demanosylation I | 3 H2O[endoplasmic reticulum] + KLMA_50001_M9 [endoplasmic reticulum] → 3 D-mannose [endoplasmic reticulum] + KLMA_50001_M8 [endoplasmic reticulum] | several | - | - | -
KLMA_50001_M8_COPII_TransM_ERGL1B_sec_Sec12p_Sar1p_Sec23p_Sec24p_Bet1p_Bos1p_complex Pre budding complex forming for soluble proteins | H2O[endoplasmic reticulum] + GTP [endoplasmic reticulum] + KLMA_50001_M8 [endoplasmic reticulum] → H+[endoplasmic reticulum] + GDP [endoplasmic reticulum] + phosphate [endoplasmic reticulum] + KLMA_50001_M8_COP_coated [endoplasmic reticulum] | several | - | - | -
KLMA_50001_M8_COPII_common_ERGLA_Sec12p_Sar1p_Sec23p_Sec24p_Erv29p COPII formation | KLMA_50001_M8_COP_coated [endoplasmic reticulum] → KLMA 50001 M8 COP coated [cytoplasm] | several | - | - | -
KLMA_50001_M8_COPII_common_ERGLA_Ypt1p_Uso1p_bug1p_Bet3p_Bet5p_Trs20p_Trs23p_Trs31p_Trs33p COPII fusion | H2O [cytoplasm] + GTP [cytoplasm] + KLMA 50001 M8 COP coated [cytoplasm] → H+ [cytoplasm] + phosphate [cytoplasm] + GDP [cytoplasm] + KLMA 50001 M8[Golgi] [Golgi] | several | - | - | -
KLMA 50001 M9 ERAD misfold sec Kar2p complex | 14 H2O[endoplasmic reticulum] + 14 ATP [endoplasmic reticulum] + KLMA_50001_M9 [endoplasmic reticulum] → 14 H+[endoplasmic reticulum] + 14 phosphate [endoplasmic reticulum] + 14 ADP [endoplasmic reticulum] + KLMA_50001_M9_misf [endoplasmic reticulum] | several | - | - | -
KLMA_50001_M9_ER demanosylation_s_ERAD3A_sec_Mns1p_complex | 3 H2O[endoplasmic reticulum] + KLMA_50001_M9_misf_G1 [endoplasmic reticulum] → 3 D-mannose [endoplasmic reticulum] + KLMA_50001_M9_misf_G2 [endoplasmic reticulum] | several | - | - | -
KLMA_50001_M9_ERNG_FL_NG_Htm1p_Pdi1P complex ER demanosylation | 3 H2O[endoplasmic reticulum] + KLMA_50001_M9_misf_G2 [endoplasmic reticulum] → 3 D-mannose [endoplasmic reticulum] + KLMA_50001_M9_misf_G3 [endoplasmic reticulum] | several | - | - | -
KLMA 50001 M9 cycle accumulation sec acc kar2p complex | 140 H2O[endoplasmic reticulum] + 140 ATP [endoplasmic reticulum] + KLMA_50001_M9_misf2 [endoplasmic reticulum] → 140 H+[endoplasmic reticulum] + 140 phosphate [endoplasmic reticulum] + 140 ADP [endoplasmic reticulum] + KLMA_50001_M9_misfolding_acc [endoplasmic reticulum] | several | - | - | -
KLMA_50020_ERNG_FLI_NG_Cwh41p_complex ER Glycan trimming I | 7 H2O[endoplasmic reticulum] + KLMA_50020_G3M9 [endoplasmic reticulum] → 7 D-glucose[endoplasmic reticulum] + KLMA_50020_G2M9 [endoplasmic reticulum] | several | - | - | -
KLMA_50020_ERNG_FLII_NG_Rot2p_complex ER Glycan trimming II | 7 H2O[endoplasmic reticulum] + KLMA_50020_G2M9 [endoplasmic reticulum] → 7 D-glucose[endoplasmic reticulum] + KLMA_50020_G1M9 [endoplasmic reticulum] | several | - | - | -
KLMA_50020_ERNG_FLIII_NG_Rot2p_complex ER Glycan trimming III | 7 H2O[endoplasmic reticulum] + KLMA_50020_G1M9 [endoplasmic reticulum] → 7 D-glucose[endoplasmic reticulum] + KLMA_50020_M9 [endoplasmic reticulum] | several | - | - | -
KLMA_50020_ERNG_FLIV_NG_Mns1p_complex ER demanosylation I | 7 H2O[endoplasmic reticulum] + KLMA_50020_M9 [endoplasmic reticulum] → 7 D-mannose [endoplasmic reticulum] + KLMA_50020_M8 [endoplasmic reticulum] | several | - | - | -
KLMA_50020_M8_COPII_TransM_ERGL1B_sec_Sec12p_Sar1p_Sec23p_Sec24p_Bet1p_Bos1p_complex Pre budding complex forming for soluble proteins | H2O[endoplasmic reticulum] + GTP [endoplasmic reticulum] + KLMA_50020_M8 [endoplasmic reticulum] → H+[endoplasmic reticulum] + GDP [endoplasmic reticulum] + phosphate [endoplasmic reticulum] + KLMA_50020_M8_COP_coated [endoplasmic reticulum] | several | - | - | -
KLMA_50020_M8_COPII_common_ERGLA_Sec12p_Sar1p_Sec23p_Sec24p_Erv29p COPII formation | KLMA_50020_M8_COP_coated [endoplasmic reticulum] → KLMA 50020 M8 COP coated [cytoplasm] | several | - | - | -
KLMA_50020_M8_COPII_common_ERGLA_Ypt1p_Uso1p_bug1p_Bet3p_Bet5p_Trs20p_Trs23p_Trs31p_Trs33p COPII fusion | H2O [cytoplasm] + GTP [cytoplasm] + KLMA 50020 M8 COP coated [cytoplasm] → H+ [cytoplasm] + phosphate [cytoplasm] + GDP [cytoplasm] + KLMA 50020 M8[Golgi] [Golgi] | several | - | - | -
KLMA 50020 M9 ERAD misfold sec Kar2p complex | 16 H2O[endoplasmic reticulum] + 16 ATP [endoplasmic reticulum] + KLMA_50020_M9 [endoplasmic reticulum] → 16 H+[endoplasmic reticulum] + 16 phosphate [endoplasmic reticulum] + 16 ADP [endoplasmic reticulum] + KLMA_50020_M9_misf [endoplasmic reticulum] | several | - | - | -
KLMA_50020_M9_ER demanosylation_s_ERAD3A_sec_Mns1p_complex | 7 H2O[endoplasmic reticulum] + KLMA_50020_M9_misf_G1 [endoplasmic reticulum] → 7 D-mannose [endoplasmic reticulum] + KLMA_50020_M9_misf_G2 [endoplasmic reticulum] | several | - | - | -
KLMA_50020_M9_ERNG_FL_NG_Htm1p_Pdi1P complex ER demanosylation | 7 H2O[endoplasmic reticulum] + KLMA_50020_M9_misf_G2 [endoplasmic reticulum] → 7 D-mannose [endoplasmic reticulum] + KLMA_50020_M9_misf_G3 [endoplasmic reticulum] | several | - | - | -
KLMA 50020 M9 cycle accumulation sec acc kar2p complex | 160 H2O[endoplasmic reticulum] + 160 ATP [endoplasmic reticulum] + KLMA_50020_M9_misf2 [endoplasmic reticulum] → 160 H+[endoplasmic reticulum] + 160 phosphate [endoplasmic reticulum] + 160 ADP [endoplasmic reticulum] + KLMA_50020_M9_misfolding_acc [endoplasmic reticulum] | several | - | - | -
KLMA_50032_OG_M1_ERNG_FLI_NG_Cwh41p_complex ER Glycan trimming I | 2 H2O[endoplasmic reticulum] + KLMA_50032_OG_M1_G3M9 [endoplasmic reticulum] → 2 D-glucose[endoplasmic reticulum] + KLMA_50032_OG_M1_G2M9 [endoplasmic reticulum] | several | - | - | -
KLMA_50032_OG_M1_ERNG_FLII_NG_Rot2p_complex ER Glycan trimming II | 2 H2O[endoplasmic reticulum] + KLMA_50032_OG_M1_G2M9 [endoplasmic reticulum] → 2 D-glucose[endoplasmic reticulum] + KLMA_50032_OG_M1_G1M9 [endoplasmic reticulum] | several | - | - | -
KLMA_50032_OG_M1_ERNG_FLIII_NG_Rot2p_complex ER Glycan trimming III | 2 H2O[endoplasmic reticulum] + KLMA_50032_OG_M1_G1M9 [endoplasmic reticulum] → 2 D-glucose[endoplasmic reticulum] + KLMA_50032_OG_M1_M9 [endoplasmic reticulum] | several | - | - | -
KLMA_50032_OG_M1_ERNG_FLIV_NG_Mns1p_complex ER demanosylation I | 2 H2O[endoplasmic reticulum] + KLMA_50032_OG_M1_M9 [endoplasmic reticulum] → 2 D-mannose [endoplasmic reticulum] + KLMA_50032_OG_M1_M8 [endoplasmic reticulum] | several | - | - | -
KLMA_50032_OG_M1_M8_COPII_TransM_ERGL1B_sec_Sec12p_Sar1p_Sec23p_Sec24p_Bet1p_Bos1p_complex Pre budding complex forming for soluble proteins | H2O[endoplasmic reticulum] + GTP [endoplasmic reticulum] + KLMA_50032_OG_M1_M8 [endoplasmic reticulum] → H+[endoplasmic reticulum] + GDP [endoplasmic reticulum] + phosphate [endoplasmic reticulum] + KLMA_50032_OG_M1_M8_COP_coated [endoplasmic reticulum] | several | - | - | -
KLMA_50032_OG_M1_M8_COPII_common_ERGLA_Sec12p_Sar1p_Sec23p_Sec24p_Erv29p COPII formation | KLMA_50032_OG_M1_M8_COP_coated [endoplasmic reticulum] → KLMA 50032 OG M1 M8 COP coated [cytoplasm] | several | - | - | -
KLMA_50032_OG_M1_M8_COPII_common_ERGLA_Ypt1p_Uso1p_bug1p_Bet3p_Bet5p_Trs20p_Trs23p_Trs31p_Trs33p COPII fusion | H2O [cytoplasm] + GTP [cytoplasm] + KLMA 50032 OG M1 M8 COP coated [cytoplasm] → H+ [cytoplasm] + phosphate [cytoplasm] + GDP [cytoplasm] + KLMA 50032 OG M1 M8[Golgi] [Golgi] | several | - | - | -
KLMA 50032 OG M1 M9 ERAD misfold sec Kar2p complex | 14 H2O[endoplasmic reticulum] + 14 ATP [endoplasmic reticulum] + KLMA_50032_OG_M1_M9 [endoplasmic reticulum] → 14 H+[endoplasmic reticulum] + 14 phosphate [endoplasmic reticulum] + 14 ADP [endoplasmic reticulum] + KLMA_50032_OG_M1_M9_misf [endoplasmic reticulum] | several | - | - | -
KLMA_50032_OG_M1_M9_ER demanosylation_s_ERAD3A_sec_Mns1p_complex | 2 H2O[endoplasmic reticulum] + KLMA_50032_OG_M1_M9_misf_G1 [endoplasmic reticulum] → 2 D-mannose [endoplasmic reticulum] + KLMA_50032_OG_M1_M9_misf_G2 [endoplasmic reticulum] | several | - | - | -
KLMA_50032_OG_M1_M9_ERNG_FL_NG_Htm1p_Pdi1P complex ER demanosylation | 2 H2O[endoplasmic reticulum] + KLMA_50032_OG_M1_M9_misf_G2 [endoplasmic reticulum] → 2 D-mannose [endoplasmic reticulum] + KLMA_50032_OG_M1_M9_misf_G3 [endoplasmic reticulum] | several | - | - | -
KLMA 50032 OG M1 M9 cycle accumulation sec acc kar2p complex | 140 H2O[endoplasmic reticulum] + 140 ATP [endoplasmic reticulum] + KLMA_50032_OG_M1_M9_misf2 [endoplasmic reticulum] → 140 H+[endoplasmic reticulum] + 140 phosphate [endoplasmic reticulum] + 140 ADP [endoplasmic reticulum] + KLMA_50032_OG_M1_M9_misfolding_acc [endoplasmic reticulum] | several | - | - | -
KLMA 50040 ERAD misfold sec Kar2p complex | 15 H2O[endoplasmic reticulum] + 15 ATP [endoplasmic reticulum] + KLMA_50040 [endoplasmic reticulum] → 15 H+[endoplasmic reticulum] + 15 phosphate [endoplasmic reticulum] + 15 ADP [endoplasmic reticulum] + KLMA_50040_misf [endoplasmic reticulum] | several | - | - | -
KLMA 50040 cycle accumulation sec acc kar2p complex | 150 H2O[endoplasmic reticulum] + 150 ATP [endoplasmic reticulum] + KLMA_50040_misf2 [endoplasmic reticulum] → 150 H+[endoplasmic reticulum] + 150 phosphate [endoplasmic reticulum] + 150 ADP [endoplasmic reticulum] + KLMA_50040_misfolding_acc [endoplasmic reticulum] | several | - | - | -
KLMA_50040_COPII_TransM_ERGL1B_sec_Sec12p_Sar1p_Sec23p_Sec24p_Bet1p_Bos1p_complex Pre budding complex forming for soluble proteins | H2O[endoplasmic reticulum] + GTP [endoplasmic reticulum] + KLMA_50040 [endoplasmic reticulum] → H+[endoplasmic reticulum] + GDP [endoplasmic reticulum] + phosphate [endoplasmic reticulum] + KLMA_50040_COP_coated [endoplasmic reticulum] | several | - | - | -
KLMA_50040_COPII_common_ERGLA_Sec12p_Sar1p_Sec23p_Sec24p_Erv29p COPII formation | KLMA_50040_COP_coated [endoplasmic reticulum] → KLMA 50040 COP coated [cytoplasm] | several | - | - | -
KLMA_50040_COPII_common_ERGLA_Ypt1p_Uso1p_bug1p_Bet3p_Bet5p_Trs20p_Trs23p_Trs31p_Trs33p COPII fusion | H2O [cytoplasm] + GTP [cytoplasm] + KLMA 50040 COP coated [cytoplasm] → H+ [cytoplasm] + phosphate [cytoplasm] + GDP [cytoplasm] + KLMA_50040[Golgi] [Golgi] | several | - | - | -
KLMA_10689_GPI_the luminal part of the protein is attached to a GPI anchor via a phosphoethanolaminethe luminal part of the protein is attached to a GPI anchor via a phosphoethanolamine_GPIR_complex | 6-O-2-O-((2-aminoethyl)phosphoryl)-alpha-D-mannosyl-(1-2)-{alpha-D-mannosyl-2-O-((2-aminoethyl)phosphoryl)-(1-2)-alpha-D-mannosyl-(1-6)-2-O-((2-aminoethyl)phosphoryl)-alpha-D-mannosyl-(1-4)-alpha-D-glucosaminyl}-O-acyl-1-phosphatidyl-1D-myo-inositol [endoplasmic reticulum] + KLMA_10689 [endoplasmic reticulum] → H2O[endoplasmic reticulum] + KLMA_10689_GPI_G1 [endoplasmic reticulum] | several | - | - | -